Transport, solvent extrusion in an organism or community that the file does not name
Subsystem of SRR9222249.asm1 (Gibbons-Lab/2021_microbiome_course_data), a genome-scale metabolic model of an organism or community that the file does not name. It holds 16 reactions and 7 genes.
The model file names no subsystems; reactions are grouped by the subsystem or pathway that their identifiers have in BiGG, VMH, KEGG or MetaCyc, so a group may be only a fragment of its pathway.

1. Ampicilin  transport out via proton antiport TtgABC system  cytoplasmexternal
   Ampicillin [cytosol] + H+ [periplasm] -> Ampicillin [extracellular space] + H+ [cytosol]
   Genes: k141_58_232 or (k141_21_25 and k141_61_159 and k141_63_13)

2. Ampicilin  transport out via proton antiport TtgABC system  periplasmexternal
   Ampicillin [periplasm] + H+ [periplasm] -> Ampicillin [extracellular space] + H+ [cytosol]
   Genes: k141_58_232 or (k141_21_25 and k141_61_159 and k141_63_13)

3. Chloramphenicol extrusion
   Chloramphenicol [cytosol] + H+ [periplasm] -> Chloramphenicol [extracellular space] + H+ [cytosol]
   Genes: k141_58_232 or (k141_21_25 and k141_61_159 and k141_63_13)

4. Chloramphenicol extrusion via ABC system
   ATP [cytosol] + Chloramphenicol [cytosol] + H2O [cytosol] -> ADP [cytosol] + Chloramphenicol [extracellular space] + H+ [cytosol] + Phosphate [cytosol]
   Genes: k141_98_28

5. Formaldehyde extrusion pump
   Formaldehyde [cytosol] + H+ [periplasm] -> Formaldehyde [extracellular space] + H+ [cytosol]
   Genes: k141_21_24 and k141_21_25

6. Formaldehyde extrusion  pp
   Formaldehyde [cytosol] + H+ [periplasm] -> Formaldehyde [periplasm] + H+ [cytosol]
   Genes: k141_29_41

7. Indole transport out via proton antiport  cytosolexternal
   H+ [periplasm] + Indole [cytosol] -> H+ [cytosol] + Indole [extracellular space]
   Genes: k141_58_232 or (k141_21_25 and k141_61_159 and k141_63_13)

8. Indole transport out via proton antiport  periplasmexternal
   H+ [periplasm] + Indole [periplasm] -> H+ [cytosol] + Indole [extracellular space]
   Genes: k141_58_232 or (k141_21_25 and k141_61_159 and k141_63_13)

9. M xylene  transport out via proton antiport  cytosolexternal
   H+ [periplasm] + M-Xylene [cytosol] -> H+ [cytosol] + M-Xylene [extracellular space]
   Genes: k141_58_232 or (k141_21_25 and k141_61_159 and k141_63_13)

10. M xylene transport out via proton antiport  periplasmexternal
   H+ [periplasm] + M-Xylene [periplasm] -> H+ [cytosol] + M-Xylene [extracellular space]
   Genes: k141_58_232 or (k141_21_25 and k141_61_159 and k141_63_13)

11. Phenylethanol extrusiont via ABC system
   ATP [cytosol] + H2O [cytosol] + Phenylethyl alcohol [cytosol] -> ADP [cytosol] + H+ [cytosol] + Phenylethyl alcohol [extracellular space] + Phosphate [cytosol]
   Genes: k141_98_28

12. P xylene  transport out via proton antiport  cytosolexternal
   H+ [periplasm] + P-methyltoluene [cytosol] -> H+ [cytosol] + P-methyltoluene [extracellular space]
   Genes: k141_58_232 or (k141_21_25 and k141_61_159 and k141_63_13)

13. P xylene transport out via proton antiport  periplasmexternal
   H+ [periplasm] + P-methyltoluene [periplasm] -> H+ [cytosol] + P-methyltoluene [extracellular space]
   Genes: k141_58_232 or (k141_21_25 and k141_61_159 and k141_63_13)

14. Toluene  transport out via proton antiport  cytosolexternal
   H+ [periplasm] + Toluene [cytosol] -> H+ [cytosol] + Toluene [extracellular space]
   Genes: k141_58_232 or (k141_21_25 and k141_61_159 and k141_63_13)

15. Toluene transport out via proton antiport  periplasmexternal
   H+ [periplasm] + Toluene [periplasm] -> H+ [cytosol] + Toluene [extracellular space]
   Genes: k141_58_232 or (k141_21_25 and k141_61_159 and k141_63_13)

16. Tetracycline transport via TtgABC  system
   H+ [periplasm] + Tetracycline [cytosol] -> H+ [cytosol] + Tetracycline [extracellular space]
   Genes: k141_58_232 or (k141_21_25 and k141_61_159 and k141_63_13)